W294_S159.asm1 (Gibbons-Lab/2023_cdiff_venturelli): Glycerolipid metabolism
Organism: an organism or community that the file does not name
3 reactions and 5 genes.
The model file names no subsystems; reactions are grouped by the subsystem or pathway that their identifiers have in BiGG, VMH, KEGG or MetaCyc, so a group may be only a fragment of its pathway.

1. Alcohol dehydrogenase  glycerol  NADP, EC 1.1.1.2, 1.1.1.21, 1.1.1.372, 1.1.1.72
   D-Glyceraldehyde + H+ + NADPH ⇌ Glycerol + NADP+  (cytosol)
   Genes: W294_S159_k141_58_188 or W294_S159_k141_90_195 or W294_S159_k141_90_235

2. Dihydroxyacetone kinase, EC 2.7.1.29
   ATP + Dihydroxyacetone → ADP + Dihydroxyacetone phosphate + H+  (cytosol)
   Genes: W294_S159_k141_98_25

3. D-Glyceraldehyde dehydrogenase, EC 1.2.1.3
   D-Glyceraldehyde + H2O + NAD+ → (R)-Glycerate + 2 H+ + NADH  (cytosol)
   Genes: W294_S159_k141_171_50

Genes: W294_S159_k141_58_188, W294_S159_k141_90_195, W294_S159_k141_90_235, W294_S159_k141_98_25, W294_S159_k141_171_50